# One carbon pool by folate - Flavobacterium psychrophilum 950106-1/1
KEGG pathway fpq00670
Organism: Flavobacterium psychrophilum 950106-1/1 (Prokaryotes > Bacteria > Bacteroidota > Flavobacterium)
Projected from a reference pathway through KEGG orthologs, so not all of it need apply to this organism.
Class: Metabolism > Metabolism of cofactors and vitamins

[C1-unit interconversion, prokaryotes (module M00140, partly present)]
(1) Tetrahydrofolate <=> 5,10-Methylenetetrahydrofolate. 5,10-Methylenetetrahydrofolate + Glycine + H2O <=> Tetrahydrofolate + L-Serine (R00945, EC 2.1.2.1). Catalysed by glycine hydroxymethyltransferase: glyA (IB65_03330).
(2) 5,10-Methylenetetrahydrofolate <=> 5,10-Methenyltetrahydrofolate. 5,10-Methylenetetrahydrofolate + NADP+ <=> 5,10-Methenyltetrahydrofolate + NADPH (R01220, EC 1.5.1.5). Catalysed by methylenetetrahydrofolate dehydrogenase (NADP+) / methenyltetrahydrofolate cyclohydrolase: IB65_06995.
(3) 5,10-Methenyltetrahydrofolate <=> 10-Formyltetrahydrofolate. 5,10-Methenyltetrahydrofolate + H2O <=> 10-Formyltetrahydrofolate + H+ (R01655, EC 3.5.4.9). Catalysed by methylenetetrahydrofolate dehydrogenase (NADP+) / methenyltetrahydrofolate cyclohydrolase: IB65_06995.
(4) 10-Formyltetrahydrofolate <=> Tetrahydrofolate. Reaction R00943. No gene is listed for this step.

[Further reactions]
* Tetrahydrofolate <=> 5,10-Methylenetetrahydrofolate. [Protein]-S8-aminomethyldihydrolipoyllysine + Tetrahydrofolate <=> Dihydrolipoylprotein + 5,10-Methylenetetrahydrofolate + Ammonia (R04125, EC 2.1.2.10). Catalysed by glycine cleavage system T protein (aminomethyltransferase): IB65_07650.
* 5,10-Methylenetetrahydrofolate <=> Dihydrofolate. dUMP + 5,10-Methylenetetrahydrofolate <=> Dihydrofolate + dTMP (R02101, EC 2.1.1.45). Catalysed by thymidylate synthase: IB65_01535.
* Dihydrofolate <=> Tetrahydrofolate. Tetrahydrofolate + NAD+ <=> Dihydrofolate + NADH + H+ (R00936, EC 1.5.1.3). Catalysed by dihydrofolate reductase: IB65_01510.
* Dihydrofolate <=> Tetrahydrofolate. Tetrahydrofolate + NADP+ <=> Dihydrofolate + NADPH + H+ (R00939, EC 1.5.1.3). Catalysed by dihydrofolate reductase: IB65_01510.
* 5,10-Methenyltetrahydrofolate => Folinic acid. Folinic acid <=> 5,10-Methenyltetrahydrofolate + H2O (R02300, EC 2.1.2.10). Catalysed by glycine cleavage system T protein (aminomethyltransferase): IB65_07650.
* Folinic acid => 5,10-Methenyltetrahydrofolate. ATP + Folinic acid + H+ <=> ADP + Orthophosphate + 5,10-Methenyltetrahydrofolate (R02301, EC 6.3.3.2). Catalysed by 5-formyltetrahydrofolate cyclo-ligase: IB65_01000.
* 5,10-Methenyltetrahydrofolate => Tetrahydrofolate. 5'-Phosphoribosylglycinamide + 5,10-Methenyltetrahydrofolate + H2O <=> 5'-Phosphoribosyl-N-formylglycinamide + Tetrahydrofolate (R04326, EC 2.1.2.2). Catalysed by phosphoribosylglycinamide formyltransferase 1: IB65_00890.
* 10-Formyltetrahydrofolate => Tetrahydrofolate. L-Methionyl-tRNA + 10-Formyltetrahydrofolate <=> Tetrahydrofolate + N-Formylmethionyl-tRNA (R03940, EC 2.1.2.9). Catalysed by methionyl-tRNA formyltransferase: IB65_10095.
* 10-Formyltetrahydrofolate <=> Tetrahydrofolate. 10-Formyltetrahydrofolate + 5'-Phosphoribosylglycinamide <=> Tetrahydrofolate + 5'-Phosphoribosyl-N-formylglycinamide (R04325, EC 2.1.2.2). Catalysed by phosphoribosylglycinamide formyltransferase 1: IB65_00890.
* 10-Formyltetrahydrofolate <=> Tetrahydrofolate. 10-Formyltetrahydrofolate + 1-(5'-Phosphoribosyl)-5-amino-4-imidazolecarboxamide <=> Tetrahydrofolate + 1-(5'-Phosphoribosyl)-5-formamido-4-imidazolecarboxamide (R04560, EC 2.1.2.3). Catalysed by phosphoribosylaminoimidazolecarboxamide formyltransferase / IMP cyclohydrolase: IB65_12210.
* Folate => Tetrahydrofolate. Tetrahydrofolate + 2 NAD+ <=> Folate + 2 NADH + 2 H+ (R00937, EC 1.5.1.3). Catalysed by dihydrofolate reductase: IB65_01510.
* Folate => Tetrahydrofolate. Tetrahydrofolate + 2 NADP+ <=> Folate + 2 NADPH + 2 H+ (R00940, EC 1.5.1.3). Catalysed by dihydrofolate reductase: IB65_01510.
* Folate <=> Dihydrofolate. Dihydrofolate + NAD+ <=> Folate + NADH + H+ (R02235, EC 1.5.1.3). Catalysed by dihydrofolate reductase: IB65_01510.
* Folate <=> Dihydrofolate. Dihydrofolate + NADP+ <=> Folate + NADPH + H+ (R02236, EC 1.5.1.3). Catalysed by dihydrofolate reductase: IB65_01510.

[Modules complete in this genome]
* Methionine degradation (M00035)
* Cysteine biosynthesis, homocysteine + serine => cysteine (M00338)
* Glycine cleavage system (M00621)
